Beta-alanine metabolism in Bacillus cereus 03BB102
Subsystem of AGORA2 Bacillus cereus 03BB102, a genome-scale metabolic model of Bacillus cereus 03BB102, version 2.01. It holds 9 reactions and 22 genes.

1. 3-Hydroxyisobutyryl-Coenzyme A Hydrolase, EC 3.1.2.4
   3-hydroxypropanoyl-CoA(4-) + H2O -> 3-hydroxypropionate + CoA + H+  (cytosol)
   Genes: WP_000134899.1 or AS54_RS13045

2. Aminobutyraldehyde Dehydrogenase, EC 1.2.1.-, 1.2.1.19, 1.2.1.3
   4-Aminobutanal + H2O + NAD+ -> 4-Aminobutanoate + 2 H+ + NADH  (cytosol)
   Genes: (AS54_RS18960 or AS54_RS07675 or WP_000716476.1 or WP_000116803.1) or (WP_000414849.1 or AS54_RS20170 or AS54_RS13400 or WP_001290629.1)

3. 4-Aminobutyraldehyde:nad[c]+ oxidoreductase, EC 1.2.1.3
   4-Aminobutanal + H2O + NADP+ <-> 4-Aminobutanoate + 2 H+ + NADPH  (cytosol)
   Genes: WP_000116803.1 or WP_000716476.1 or AS54_RS18960 or AS54_RS07675

4. Aspartate 1-Decarboxylase, EC 4.1.1.11, 4.1.1.15
   L-aspartate + H+ -> beta-alanine + CO2  (cytosol)
   Genes: 572264.4.1482.peg

5. B-alanine-pyruvate aminotransferase, EC 2.6.1.18
   beta-alanine + Pyruvate <-> L-alanine + 3-oxopropanoate  (cytosol)
   Genes: WP_000312969.1 or WP_000648372.1

6. N-(D-1-carboxyethyl)-beta-alanine:NAD+ oxidoreductase(beta-alanine-forming)
   beta-Alanopine + H2O + NAD+ <-> beta-alanine + H+ + NADH + Pyruvate  (cytosol)
   Genes: AS54_RS12535 or WP_000637211.1 or AS54_RS04505

7. N-Acetyl-beta-alanine amidohydrolase
   H2O + N-Acetyl-beta-alanine <-> Acetate + beta-alanine  (cytosol)
   Genes: WP_001983978.1 or AS54_RS21490

8. beta-Alanyl-CoA cmmonia-lyase
   beta-Alanyl-CoA <-> H+ + Ammonium + acryloyl-CoA(4-)  (cytosol)
   Genes: AS54_RS18935 or WP_000814003.1 or AS54_RS24360 or WP_000041250.1

9. Beta-Aminopropion Aldehyde:NAD+ Oxidoreductase
   beta-Aminopropion aldehyde + H2O + NAD+ -> beta-alanine + 2 H+ + NADH  (cytosol)
   Genes: WP_000116803.1 or AS54_RS18960 or AS54_RS07675 or WP_000716476.1